One subsystem of AGORA2 Pseudomonas aeruginosa PACS2, a genome-scale metabolic model of Pseudomonas aeruginosa PACS2, version 2.01: 15 reactions and 23 genes.
Reactions are grouped by the subsystem they have in other AGORA2 strains.

- Muconolactone <=> 5-Oxo-4,5-dihydrofuran-2-acetate in the cytoplasm. 2-Oxo-2,5-dihydrofuran-5-acetate delta3-delat2-isomerase (EC 5.3.3.4), encoded by A0K_RS15755.
- 5-Oxo-4,5-dihydrofuran-2-acetate + H2O => 3-Oxoadipate + H+ in the cytoplasm. 3-oxoadipate enol-lactone hydrolase (EC 3.1.1.24), encoded by A0K_RS01180 or A0K_RS02440.
- 2-Hydroxymuconate <=> 4-Oxalocrotonate in the cytoplasm. 4-oxalocrotonate tautomerase (EC 5.3.2.6), encoded by WP_003159697.1.
- Protocatechuate + O2 => 3-Carboxy-cis,cis-muconate + 2 H+ in the cytoplasm. protocatechuate 3,4-dioxygenase (EC 1.13.11.3), encoded by A0K_RS00790 or A0K_RS00785.
- 2-Carboxy-2,5-dihydro-5-oxofuran-2-acetate <=> 3-Carboxy-cis,cis-muconate + H+ in the cytoplasm. 2-Carboxy-2,5-dihydro-5-oxofuran-2-acetate lyase (decyclizing) (EC 5.5.1.2), encoded by WP_009875687.1 or A0K_RS21670 or A0K_RS01175.
- benzoate + H+ + NADH + O2 => cis-1,2-dihydroxycyclohexa-3,5-diene-1-carboxylate + NAD+ in the cytoplasm. benzoate 1,2-dioxygenase (EC 1.14.12.10), encoded by A0K_RS15780 or A0K_RS15800 or A0K_RS15805 or A0K_RS15775.
- cis-1,2-dihydroxycyclohexa-3,5-diene-1-carboxylate + NAD+ => Catechol + CO2 + H+ + NADH in the cytoplasm. 1,2-dihydrodihydroxybenzoate dehydrogenase (EC 1.3.1.25), encoded by A0K_RS15790.
- Catechol + O2 => cis,cis-Muconate + H+ in the cytoplasm. catechol 1,2-dioxygenase (EC 1.13.11.1), encoded by A0K_RS15750 or WP_003122649.1 or WP_003122649.1 or A0K_RS15750.
- cis,cis-Muconate + H+ <=> mucolactone in the cytoplasm. muconate cycloisomerase (EC 5.5.1.1), encoded by A0K_RS15760 or WP_009876532.1.
- benzoate + H+ + NADPH + O2 => cis-1,2-dihydroxycyclohexa-3,5-diene-1-carboxylate + NADP+ in the cytoplasm. Benzoate 1,2-dioxygenase, NADP (EC 1.14.12.10), encoded by A0K_RS15780 or A0K_RS15800 or A0K_RS15805 or A0K_RS15775.
- 4-Carboxy-2-hydroxymuconate semialdehyde + H2O <=> 4-Carboxy-2-oxo-4-pentenoate + Formate + H+ in the cytoplasm. 4-Carboxy-2-hydroxymuconate semialdehyde Hydrolase, encoded by A0K_RS18575.
- 2-Carboxy-2,5-dihydro-5-oxofuran-2-acetate + H+ => 5-Oxo-4,5-dihydrofuran-2-acetate + CO2 in the cytoplasm. 4-carboxymuconolactone decarboxylase (EC 4.1.1.44), encoded by A0K_RS01185 or WP_003084072.1 or A0K_RS05115 or WP_003160838.1.
- 3-Chlorocatechol + O2 <=> 2-Chloro-cis,cis-muconate + 2 H+ in the cytoplasm. catechol:oxygen 1,2-oxidoreductase, encoded by A0K_RS15750 or WP_003122649.1.
- O2 + 3,4,6-Trichlorocatechol <=> 2 H+ + 2,3,5-Trichloro-cis,cis-muconate in the cytoplasm. catechol:oxygen 1,2-oxidoreductase, encoded by WP_003122649.1 or A0K_RS15750.
- 4-Chlorocatechol + O2 <=> 3-Chloro-cis,cis-muconate + 2 H+ in the cytoplasm. catechol 1,2-dioxygenase, encoded by WP_003122649.1 or A0K_RS15750.

Subsystem: Benzoate degradation